Porphyrin and chlorophyll metabolism in Candidatus Stoquefichus sp. SB1
Subsystem of 1658109.0 (lanl/friendlyNets), a genome-scale metabolic model of Candidatus Stoquefichus sp. SB1. It holds 14 reactions and 7 genes.
The model file names no subsystems; reactions are grouped by the subsystem or pathway that their identifiers have in BiGG, VMH, KEGG or MetaCyc, so a group may be only a fragment of its pathway.

- 2 5-Aminolevulinate -> 2 H2O + H+ + Porphobilinogen in the cytosol. 5-aminolevulinate hydro-lyase (adding 5-aminolevulinate and cyclizing; porphobilinogen-forming) (EC 4.2.1.24), encoded by WP_050637918.1.
- 4 Porphobilinogen + H2O -> Hydroxymethylbilane + 4 NH3 in the cytosol. porphobilinogen:(4-[2-carboxyethyl]-3-[carboxymethyl]pyrrol-2-yl)methyltransferase (hydrolysing) (EC 2.5.1.61, 4.3.1.8), encoded by WP_050637916.1.
- Hydroxymethylbilane <-> UroporphyrinogenIII + H2O in the cytosol. Hydroxymethylbilane hydro-lyase(cyclizing) (EC 4.2.1.75), encoded by WP_050637917.1.
- 5-Aminolevulinate <-> L-Glutamate1-semialdehyde in the cytosol. (S)-4-Amino-5-oxopentanoate 4,5-aminomutase (EC 5.4.3.8), encoded by WP_050637919.1.
- NADPH + H+ + L-Glutamyl-tRNA-Glu <-> NADP + L-Glutamate1-semialdehyde + tRNA-Glu in the cytosol. L-glutamate-semialdehyde: NADP+ oxidoreductase(L-glutamyl-tRNA(Glu)-forming) (EC 1.2.1.70), encoded by WP_050637915.1.
- tRNA-Glu + ATP + L-Glutamate -> L-Glutamyl-tRNA-Glu + PPi + AMP + H+ in the cytosol. L-Glutamate:tRNA(Glu) ligase (AMP-forming) (EC 6.1.1.17, 6.1.1.24), encoded by WP_050638002.1 or WP_232780392.1 or WP_050638002.1 or WP_232780392.1.
- NAD + Precorrin 2 -> Sirohydrochlorin + NADH + 2 H+ in the cytosol. S-Adenosyl-L-methionine:uroporphyrin-III C-methyltransferase (EC 1.3.1.76), no gene assigned.
- Sirohydrochlorin + Fe2+ -> 2 H+ + Siroheme in the cytosol. S-Adenosyl-L-methionine:uroporphyrin-III C-methyltransferase (EC 4.99.1.4), no gene assigned.
- ATP + H+ + Cobinamide -> Triphosphate + Adenosyl cobinamide in the cytosol. ATP:cobinamide Cobeta-adenosyltransferase (EC 2.5.1.17), no gene assigned.
- Adenosyl cobinamide + ATP -> Adenosyl cobinamide phosphate + ADP + H+ in the cytosol. Adenosyl cobinamide kinase (EC 2.7.1.156), no gene assigned.
- GTP + Adenosyl cobinamide phosphate -> Adenosylcobinamide-GDP + PPi + H+ in the cytosol. Adenosyl cobinamide phosphate guanyltransferase (EC 2.7.7.62), no gene assigned.
- alpha-Ribazole + Adenosylcobinamide-GDP -> H+ + GMP + Calomide in the cytosol. Adenosylcobalamin 5'-phosphate synthase (EC 2.7.8.26), no gene assigned.
- Nicotinate ribonucleotide + Dimethylbenzimidazole -> H+ + Niacin + alpha-Ribazole 5'-phosphate in the cytosol. Nicotinate-nucleotide:dimethylbenzimidazole phospho-D-ribosyltransferase (EC 2.4.2.21), no gene assigned.
- alpha-Ribazole 5'-phosphate + H2O -> alpha-Ribazole + Phosphate in the cytosol. alpha-ribazole 5-phosphate phosphatase (EC 3.1.3.73), no gene assigned.